Unassigned in Salmonella enterica subsp enterica serovar Enteritidis str 561362 1 1
Subsystem of AGORA2 Salmonella enterica subsp enterica serovar Enteritidis str 561362 1 1, a genome-scale metabolic model of Salmonella enterica subsp enterica serovar Enteritidis str 561362 1 1, version 2.01. It holds 6 reactions and 12 genes.

1. Oxaloacetate Decarboxylase (OAADC), EC 1.1.1.38, 1.1.1.40, 4.1.1.-, 4.1.1.3
   H+ + Oxaloacetate -> CO2 + Pyruvate  (cytosol)
   Genes: (SEEE6211_RS24765 or SEEE6211_RS26745) or (SEEE6211_RS37435 or SEEE6211_RS24770 or SEEE6211_RS26740) or (SEEE6211_RS44190 or SEEE6211_RS37430)

2. Propanoate:CoA ligase (AMP-forming) irreversible (r0318i)
   ATP + H+ + Propionate -> Propinol adenylate + Diphosphate  (cytosol)
   Genes: SEEE6211_RS27115

3. Propinol Adenylate:Coa Ligase (AMP-Forming) Ec:6.2.1.17 Ec:6.2.1.1 (r0220)
   Propinol adenylate + CoA <-> AMP + H+ + Propanoyl-CoA  (cytosol)
   Genes: SEEE6211_RS27115

4. ATP:(R)-Glycerate 3-Phosphotransferase Ec:2.7.1.31 (r0339)
   ATP + D-glycerate -> 3-Phospho-D-glycerate + ADP + H+  (cytosol)
   Genes: SEEE6211_RS35500 or SEEE6211_RS45230 or SEEE6211_RS31900

5. Isocitrate:NADP+ Oxidoreductase (Decarboxylating) Ec:1.1.1.42 (r0422)
   Isocitrate + NADP+ <-> oxalatosuccinate(3-) + H+ + NADPH  (cytosol)
   Genes: SEEE6211_RS28420

6. Oxalosuccinate:NADP+ Oxidoreductase (Decarboxylating) Ec:1.1.1.42 (r0082)
   oxalatosuccinate(3-) + H+ -> 2-Oxoglutarate + CO2  (cytosol)
   Genes: SEEE6211_RS28420

Genes: SEEE6211_RS24765, SEEE6211_RS26745, SEEE6211_RS37435, SEEE6211_RS24770, SEEE6211_RS26740, SEEE6211_RS44190, SEEE6211_RS37430, SEEE6211_RS28420, SEEE6211_RS27115, SEEE6211_RS35500, SEEE6211_RS45230, SEEE6211_RS31900